One subsystem of 1618571.0 (lanl/friendlyNets), a genome-scale metabolic model of Candidatus Woesebacteria bacterium GW2011_GWB1_38_8b: 18 reactions and 5 genes.
The model file names no subsystems; reactions are grouped by the subsystem or pathway that their identifiers have in BiGG, VMH, KEGG or MetaCyc, so a group may be only a fragment of its pathway.

- ATP + AMP + H+ ⇌ 2 ADP in the cytosol. ATP:AMP phosphotransferase (EC 2.7.4.3), encoded by MCX6705549.1.
- GMP + H2O → Guanosine + Phosphate in the cytosol. Guanosine 5'-monophosphate phosphohydrolase (EC 3.1.3.5), encoded by MCX6706223.1.
- dGMP + H2O → Deoxyguanosine + Phosphate in the cytosol. 2'-Deoxyguanosine 5'-monophosphate phosphohydrolase (EC 3.1.3.5), encoded by MCX6706223.1.
- Deoxyguanosine + Triphosphate → H2O + dGTP in the cytosol. dGTP triphosphohydrolase (EC 3.1.5.1), no gene assigned.
- dGDP + ATP ⇌ dGTP + ADP in the cytosol. ATP:dGDP phosphotransferase (EC 2.7.4.6), encoded by MCX6705999.1.
- GDP + ATP ⇌ GTP + ADP in the cytosol. ATP:GDP phosphotransferase (EC 2.7.4.6), encoded by MCX6705999.1.
- H2O + AMP → Adenosine + Phosphate in the cytosol. Adenosine 5'-monophosphate phosphohydrolase (EC 3.1.3.5), encoded by MCX6706223.1.
- IMP + H2O → Inosine + Phosphate in the cytosol. Inosine 5'-monophosphate phosphohydrolase (EC 3.1.3.5, 3.1.3.99), encoded by MCX6706223.1.
- IDP + ATP ⇌ ITP + ADP in the cytosol. ATP:IDP phosphotransferase (EC 2.7.4.6), encoded by MCX6705999.1.
- dAMP + ATP + H+ ⇌ dADP + ADP in the cytosol. ATP:dAMP phosphotransferase (EC 2.7.4.11, 2.7.4.3), encoded by MCX6705549.1.
- ATP + dADP ⇌ dATP + ADP in the cytosol. ATP:dADP phosphotransferase (EC 2.7.4.6), encoded by MCX6705999.1.
- H2O + NAD + IMP ⇌ NADH + H+ + XMP in the cytosol. IMP:NAD+ oxidoreductase (EC 1.1.1.205), encoded by MCX6705755.1.
- XMP + H2O → Xanthosine + Phosphate in the cytosol. Xanthosine 5'-phosphate phosphohydrolase (EC 3.1.3.5), encoded by MCX6706223.1.
- H2O + dAMP → Deoxyadenosine + Phosphate in the cytosol. 2'-Deoxyadenosine 5'-monophosphate phosphohydrolase (EC 3.1.3.5), encoded by MCX6706223.1.
- GDP + trdrd → H2O + dGDP + trdox in the cytosol. 2'-Deoxyguanosine 5'-diphosphate:oxidized-thioredoxin 2'-oxidoreductase (EC 1.17.4.1), encoded by MCX6706020.1.
- dIDP + ATP ⇌ dITP + ADP in the cytosol. ATP:dIDP phosphotransferase (EC 2.7.4.6), encoded by MCX6705999.1.
- 5-Hydroxy-2-oxo-4-ureido-2,5-dihydro-1H-imidazole-5-carboxylate → (R)-Allantoin + CO2 in the cytosol. rxn04457, no gene assigned.
- ATP + H+ + GMP → ADP + GDP in the cytosol. ATP:GMP phosphotransferase (EC 2.7.4.8), no gene assigned.

Genes: MCX6705549.1, MCX6706223.1, MCX6705999.1, MCX6705755.1, MCX6706020.1

Subsystem: Purine metabolism